Cardiolipin Biosynthesis CL(a-13:0/a-13:0/i-12:0/i-19:0)[rac] (SMP0356277)

Organism: Homo sapiens
Category: Metabolite Pathway / Metabolic

Description:
Cardiolipin (CL) is an important component of the inner mitochondrial membrane where it constitutes about 20% of the total lipid composition. It is essential for the optimal function of numerous enzymes that are involved in mitochondrial energy metabolism (Wikipedia). Cardiolipin biosynthesis occurs mainly in the mitochondria, but there also exists an alternative synthesis route for CDP-diacylglycerol that takes place in the endoplasmic reticulum. This second route may supplement this pathway. All membrane-localized enzymes are coloured dark green in the image. First, dihydroxyacetone phosphate (or glycerone phosphate) from glycolysis is used by the cytosolic enzyme glycerol-3-phosphate dehydrogenase [NAD(+)] to synthesize sn-glycerol 3-phosphate. Second, the mitochondrial outer membrane enzyme glycerol-3-phosphate acyltransferase esterifies an acyl-group to the sn-1 position of sn-glycerol 3-phosphate to form 1-acyl-sn-glycerol 3-phosphate (lysophosphatidic acid or LPA). Third, the enzyme 1-acyl-sn-glycerol-3-phosphate acyltransferase converts LPA into phosphatidic acid (PA or 1,2-diacyl-sn-glycerol 3-phosphate) by esterifying an acyl-group to the sn-2 position of the glycerol backbone. PA is then transferred to the inner mitochondrial membrane to continue cardiolipin synthesis. Fourth, magnesium-dependent phosphatidate cytidylyltransferase catalyzes the conversion of PA into CDP-diacylglycerol. Fifth, CDP-diacylglycerol--glycerol-3-phosphate 3-phosphatidyltransferase synthesizes phosphatidylglycerophosphate (PGP). Sixth, phosphatidylglycerophosphatase and protein-tyrosine phosphatase dephosphorylates PGP to form phosphatidylglycerol (PG). Last, cardiolipin synthase catalyzes the synthesis of cardiolipin by transferring a phosphatidyl group from a second CDP-diacylglycerol to PG. It requires a divalent metal cation cofactor.

Reactions among these elements:
1. Dihydroxyacetone phosphate + NADH => Glycerol 3-phosphate + NAD; catalysed by Glycerol-3-phosphate dehydrogenase [NAD(+)], cytoplasmic (GPD1)
2. Anteisotridecanoyl-CoA + Glycerol 3-phosphate => Coenzyme A + LysoPA(a-13:0/0:0); catalysed by Glycerol-3-phosphate acyltransferase (GPAM)
3. LysoPA(a-13:0/0:0) + Anteisotridecanoyl-CoA => PA(a-13:0/a-13:0) + Coenzyme A; catalysed by 1-Acyl-sn-glycerol-3-phosphate acyltransferase epsilon (AGPAT5)
4. Cytidine triphosphate + PA(a-13:0/a-13:0) => Pyrophosphate + CDP-DG(a-13:0/a-13:0); catalysed by Phosphatidate cytidylyltransferase 2 (CDS2)
5. CDP-DG(a-13:0/a-13:0) + Glycerol 3-phosphate => PGP(a-13:0/a-13:0) + Cytidine monophosphate; catalysed by CDP-diacylglycerol--glycerol-3-phosphate 3-phosphatidyltransferase, mitochondrial (PGS1)

Proteins:
Glycerol-3-phosphate dehydrogenase [NAD(+)], cytoplasmic (GPD1, P21695); 1-Acyl-sn-glycerol-3-phosphate acyltransferase epsilon (AGPAT5, Q9NUQ2); Phosphatidate cytidylyltransferase 2 (CDS2, O95674); CDP-diacylglycerol--glycerol-3-phosphate 3-phosphatidyltransferase, mitochondrial (PGS1, Q32NB8); Phosphatidylglycerophosphatase and protein-tyrosine phosphatase 1 (PTPMT1, Q8WUK0); Cardiolipin synthase (CRLS1, Q9UJA2); Glycerol-3-phosphate acyltransferase

Genes in the diagram:
GPAM

Metabolites:
Anteisotridecanoyl-CoA; CDP-DG(a-13:0/a-13:0); CDP-DG(i-12:0/i-19:0); Coenzyme A; Cytidine monophosphate; Cytidine triphosphate; Dihydroxyacetone phosphate; Glycerol 3-phosphate; Hydrogen Ion; LysoPA(a-13:0/0:0); NAD; NADH; PA(a-13:0/a-13:0); PG(16:0/16:0); PGP(a-13:0/a-13:0); Phosphate; Pyrophosphate; Water

References:
PMID 16678169, PMID 21173190, PMID 22409430, PMID 18238778, PMID 24549054, PMID 7772607, PMID 14702039, PMID 17974005